One subsystem of KBase model GCF_000179035.2, a genome-scale metabolic model of Mycoplasma suis str. Illinois: 3 reactions.
The model file names no subsystems; reactions are grouped by the subsystem or pathway that their identifiers have in BiGG, VMH, KEGG or MetaCyc, so a group may be only a fragment of its pathway.

1. Acetyl-CoA:acetyl-CoA C-acetyltransferase, EC 2.3.1.9
   2 Acetyl-CoA -> CoA + Acetoacetyl-CoA  (cytosol)
   KEGG R00238

2. Fatty acid oxidation (double bond on odd num. carbon), peroxisomal
   8 NADH + 9 Acetyl-CoA + 7 H2O2 + 9 H+ -> 8 H2O + 8 NAD + 7 O2 + 8 CoA + Octadecenoyl-CoA  (cytosol)

3. Fatty acid oxidation (double bond on odd num. carbon), peroxisomal
   6 NADH + 7 Acetyl-CoA + 5 H2O2 + 7 H+ -> 6 H2O + 6 NAD + 5 O2 + 6 CoA + Tetradecenoyl-CoA  (cytosol)

Subsystem: Fatty Acid Degradation